One subsystem of AGORA2 Lactobacillus crispatus MV 1A US, a genome-scale metabolic model of Lactobacillus crispatus MV 1A US, version 2.01: 3 reactions and 4 genes.
Reactions are grouped by the subsystem they have in other AGORA2 strains.

1. L-arogenate:2-oxoglutarate aminotransferase, EC 2.6.1.57
   L-Arogenate + Oxaloacetate <=> L-aspartate + Prephenate  (cytoplasm)
   Genes: 575596.3.1992_18.peg or 575596.3.43_21.peg

2. Phenylalanine Transaminase, EC 2.6.1.1, 2.6.1.42, 2.6.1.5, 2.6.1.57, 2.6.1.58, 2.6.1.9
   2-Oxoglutarate + L-phenylalanine <=> L-glutamate + keto-phenylpyruvate  (cytoplasm)
   Genes: 575596.3.1992_18.peg or 575596.3.43_21.peg

3. L-Phenylalanine Carboxy-Lyase, EC 4.1.1.28, 4.1.1.53
   H+ + L-phenylalanine => CO2 + 2-phenylethanamine  (cytoplasm)
   Genes: HMPREF0507_RS03150 or WP_005719953.1

Genes: 575596.3.1992_18.peg, 575596.3.43_21.peg, HMPREF0507_RS03150, WP_005719953.1

Subsystem: Phenylalanine metabolism